One subsystem of 623.0 (lanl/friendlyNets), a genome-scale metabolic model of Shigella flexneri: 12 reactions and 8 genes.
The model file names no subsystems; reactions are grouped by the subsystem or pathway that their identifiers have in BiGG, VMH, KEGG or MetaCyc, so a group may be only a fragment of its pathway.

1. 1-Deoxy-D-xylulose-5-phosphate isomeroreductase, EC 1.1.1.267
   2-C-methyl-D-erythritol4-phosphate + NADP <-> NADPH + H+ + 1-deoxy-D-xylulose5-phosphate  (cytosol)
   Genes: QKW72705.1

2. CTP: 2-C-Methyl-D-erythritol 4-phosphate cytidylyltransferase, EC 2.7.7.60
   CTP + 2-C-methyl-D-erythritol4-phosphate -> PPi + 4--cytidine5-diphospho-2-C-methyl-D-erythritol  (cytosol)
   Genes: QKW74200.1

3. ATP:4-(Cytidine 5'-diphospho)-2-C-methyl-D-erythritol 2-phosphotransferase, EC 2.7.1.148
   4--cytidine5-diphospho-2-C-methyl-D-erythritol + ATP -> ADP + H+ + 2-phospho-4--cytidine5-diphospho-2-C-methyl-D-erythritol  (cytosol)
   Genes: QKW75429.1

4. 2-Phospho-4-(cytidine 5'-diphospho)-2-C-methyl-D-erythritol CMP-lyase (cyclizing), EC 4.6.1.12
   2-phospho-4--cytidine5-diphospho-2-C-methyl-D-erythritol <-> 2-C-methyl-D-erythritol2-4-cyclodiphosphate + CMP  (cytosol)
   Genes: QKW74201.1

5. (E)-4-hydroxy-3-methylbut-2-en-1-yl-diphosphate:oxidized ferredoxinoxidoreductase (hydrating), EC 1.17.7.1
   2 H+ + 2-C-methyl-D-erythritol2-4-cyclodiphosphate + 2 Reducedferredoxin -> H2O + 1-Hydroxy-2-methyl-2-butenyl 4-diphosphate + 2 Oxidizedferredoxin  (cytosol)

6. 1-hydroxy-2-methyl-2-(E)-butenyl 4-diphosphate reductase (dmpp), EC 1.17.1.2
   1-Hydroxy-2-methyl-2-butenyl 4-diphosphate + NADH + H+ -> H2O + NAD + DMAPP  (cytosol)
   Genes: QKW72823.1

7. Isopentenyl-diphosphate delta3-delta2-isomerase, EC 5.3.3.2
   Isopentenyldiphosphate <-> DMAPP  (cytosol)
   Genes: QKW74108.1

8. Dimethylallyl-diphosphate:isopentenyl-diphosphate, EC 2.5.1.1
   Isopentenyldiphosphate + DMAPP -> Geranyldiphosphate + PPi + H+  (cytosol)
   Genes: QKW72618.1

9. Geranyl-diphosphate:isopentenyl-diphosphate geranyltrans-transferase, EC 2.5.1.10
   Isopentenyldiphosphate + Geranyldiphosphate -> PPi + H+ + Farnesyldiphosphate  (cytosol)
   Genes: QKW72618.1

10. (2E,6E)-farnesyl-diphosphate:isopentenyl-diphosphate farnesyltranstransferase (adding 5 isopentenyl units), EC 2.5.1.90
   5 Isopentenyldiphosphate + Farnesyldiphosphate -> 5 PPi + 5 H+ + Farnesylfarnesylgeraniol  (cytosol)
   Genes: QKW73844.1

11. isopentenyl-diphosphate:NAD(P)+ oxidoreductase, EC 1.17.1.2
   NADPH + H+ + 1-Hydroxy-2-methyl-2-butenyl 4-diphosphate -> H2O + NADP + Isopentenyldiphosphate  (cytosol)
   Genes: QKW72823.1

12. (2E,6E)-farnesyl-diphosphate:isopentenyl-diphosphate cistransferase (adding 8 isopentenyl units), EC 2.5.1.31
   7 Isopentenyldiphosphate + trans,trans,cis-Geranylgeranyl diphosphate -> 7 PPi + 7 H+ + Bactoprenyl diphosphate  (cytosol)

Genes: QKW72705.1, QKW74108.1, QKW74201.1, QKW75429.1, QKW72823.1, QKW74200.1, QKW72618.1, QKW73844.1

Subsystem: Terpenoid backbone biosynthesis